Path2Models BMID000000140761: Aminobenzoate degradation
Organism: Prochlorococcus marinus (strain MIT 9303)
2 reactions and 3 genes.
The model assigns no subsystems; reactions are grouped by the KEGG pathway of their KEGG reaction, so a group may be only a fragment of its pathway. Arrows are two-way because the pipeline did not curate directions.

reaction | equation | compartment | EC | gene rule | PMID
4-Nitrophenyl phosphate phosphohydrolase | H2O + 4-nitrophenyl phosphate <-> H(+) + 4-nitrophenolate + phosphate | intracellular | 3.1.3.1, 3.1.3.2, 3.1.3.41 | P9303_01771 or P9303_03461 | -
Nitrile aminohydrolase | 2 H2O + benzonitrile <-> NH4(+) + benzoate | intracellular | 3.5.5.1, 3.5.5.5, 3.5.5.7 | P9303_18921 | -

Genes: P9303_01771, P9303_03461, P9303_18921